A KEGG organism pathway
Organism: Mycobacterium tuberculosis CDC1551 (Prokaryotes > Bacteria > Actinomycetota > Mycobacterium)
Derived from the reference map by orthology, which does not show that the pathway is active here.

[Reactions]
  3-Chloro-2-methyldienelactone => 3-Chloro-2-methylmaleylacetate. 3-Chloro-2-methyldienelactone + H2O <=> 3-Chloro-2-methylmaleylacetate (R09220, EC 3.1.1.45). Catalysed by carboxymethylenebutenolidase: MT2114, MT2835.
  2-Chloro-5-methyl-cis-dienelactone => 2-Chloro-5-methylmaleylacetate. 2-Chloro-5-methyl-cis-dienelactone + H2O <=> 2-Chloro-5-methylmaleylacetate (R09222, EC 3.1.1.45). Catalysed by carboxymethylenebutenolidase: MT2114, MT2835.

This pathway is Toluene degradation - Mycobacterium tuberculosis CDC1551.
KEGG pathway mtc00623
Class: Metabolism > Xenobiotics biodegradation and metabolism
